Gonzalez2010_N_pharaonis_metabolism (ankueken/network_reduction_by_balanced_complexes): Transport
Organism: an organism or community that the file does not name
156 reactions.
The model file names no subsystems; reactions are grouped by the subsystem or pathway that their identifiers have in BiGG, VMH, KEGG or MetaCyc, so a group may be only a fragment of its pathway.

1. Diffusion: (H2O) (R90070_f)
   H2O (E) [extracellular] => H2O [intracellular]

2. Diffusion: (CO2) (R90071_f)
   CO2 (E) [extracellular] => CO2 [intracellular]

3. Influx Diffusion: (Na+) (R90066_b)
   Sodium [intracellular] => Sodium (E) [extracellular]

4. Influx Diffusion: (Na+) (R90066_f)
   Sodium (E) [extracellular] => Sodium [intracellular]

5. pmf leak: (Na+) (R90155_b)
   Sodium (E) [extracellular] => Sodium (pmf associated) [intracellular]

6. Symport: (Pantothenate:Na+) (R90109_f)
   Pantothenate (E) [extracellular] + Sodium (pmf associated) [intracellular] => Sodium [intracellular] + Pantothenate [intracellular]

7. Symport: (Pantothenate:Na+) (R90109_b)
   Sodium [intracellular] + Pantothenate [intracellular] => Pantothenate (E) [extracellular] + Sodium (pmf associated) [intracellular]

8. pmf leak: (Na+) (R90155_f)
   Sodium (pmf associated) [intracellular] => Sodium (E) [extracellular]

9. Symport: (Orthophosphate:H+) (R90054_b)
   Orthophosphate [intracellular] + H+ [intracellular] => Orthophosphate (E) [extracellular] + H+ (pmf associated) [intracellular]

10. Symport: (Glycine:H+) (R90046_f)
   Glycine (E) [extracellular] + H+ (pmf associated) [intracellular] => Glycine [intracellular] + H+ [intracellular]

11. Symport: (Glycine:H+) (R90046_b)
   Glycine [intracellular] + H+ [intracellular] => Glycine (E) [extracellular] + H+ (pmf associated) [intracellular]

12. Symport: (L-Leucine:H+) (R90045_f)
   L-Leucine (E) [extracellular] + H+ (pmf associated) [intracellular] => L-Leucine [intracellular] + H+ [intracellular]

13. Symport: (L-Leucine:H+) (R90045_b)
   L-Leucine [intracellular] + H+ [intracellular] => L-Leucine (E) [extracellular] + H+ (pmf associated) [intracellular]

14. Symport: (L-Valine:H+) (R90048_f)
   L-Valine (E) [extracellular] + H+ (pmf associated) [intracellular] => L-Valine [intracellular] + H+ [intracellular]

15. Symport: (L-Valine:H+) (R90048_b)
   L-Valine [intracellular] + H+ [intracellular] => L-Valine (E) [extracellular] + H+ (pmf associated) [intracellular]

16. Symport: (L-Threonine:H+) (R90047_f)
   L-Threonine (E) [extracellular] + H+ (pmf associated) [intracellular] => L-Threonine [intracellular] + H+ [intracellular]

17. Symport: (L-Threonine:H+) (R90047_b)
   L-Threonine [intracellular] + H+ [intracellular] => L-Threonine (E) [extracellular] + H+ (pmf associated) [intracellular]

18. Symport: (Alanine:H+) (R90049_f)
   L-Alanine (E) [extracellular] + H+ (pmf associated) [intracellular] => L-Alanine [intracellular] + H+ [intracellular]

19. Symport: (Alanine:H+) (R90049_b)
   L-Alanine [intracellular] + H+ [intracellular] => L-Alanine (E) [extracellular] + H+ (pmf associated) [intracellular]

20. Symport: (L-Lysine:H+) (R90040_f)
   L-Lysine (E) [extracellular] + H+ (pmf associated) [intracellular] => L-Lysine [intracellular] + H+ [intracellular]

21. Symport: (L-Lysine:H+) (R90040_b)
   L-Lysine [intracellular] + H+ [intracellular] => L-Lysine (E) [extracellular] + H+ (pmf associated) [intracellular]

22. Symport: (L-Asparagine:H+) (R90042_f)
   L-Asparagine (E) [extracellular] + H+ (pmf associated) [intracellular] => H+ [intracellular] + L-Asparagine [intracellular]

23. Symport: (L-Asparagine:H+) (R90042_b)
   H+ [intracellular] + L-Asparagine [intracellular] => L-Asparagine (E) [extracellular] + H+ (pmf associated) [intracellular]

24. Symport: (L-Phenylalanine:H+) (R90041_f)
   L-Phenylalanine (E) [extracellular] + H+ (pmf associated) [intracellular] => H+ [intracellular] + L-Phenylalanine [intracellular]

25. Symport: (L-Phenylalanine:H+) (R90041_b)
   H+ [intracellular] + L-Phenylalanine [intracellular] => L-Phenylalanine (E) [extracellular] + H+ (pmf associated) [intracellular]

26. Symport: (L-Serine:H+) (R90044_f)
   L-Serine (E) [extracellular] + H+ (pmf associated) [intracellular] => H+ [intracellular] + L-Serine [intracellular]

27. Symport: (L-Serine:H+) (R90044_b)
   H+ [intracellular] + L-Serine [intracellular] => L-Serine (E) [extracellular] + H+ (pmf associated) [intracellular]

28. Symport: (L-Isoleucine:H+) (R90043_f)
   H+ (pmf associated) [intracellular] + L-Isoleucine (E) [extracellular] => L-Isoleucine [intracellular] + H+ [intracellular]

29. Symport: (L-Isoleucine:H+) (R90043_b)
   L-Isoleucine [intracellular] + H+ [intracellular] => H+ (pmf associated) [intracellular] + L-Isoleucine (E) [extracellular]

30. Symport: (L-Glutamine:H+) (R90037_f)
   L-Glutamine (E) [extracellular] + H+ (pmf associated) [intracellular] => H+ [intracellular] + L-Glutamine [intracellular]

31. Symport: (L-Glutamine:H+) (R90037_b)
   H+ [intracellular] + L-Glutamine [intracellular] => L-Glutamine (E) [extracellular] + H+ (pmf associated) [intracellular]

32. Symport: (L-Glutamate:H+) (R90036_f)
   L-Glutamate (E) [extracellular] + H+ (pmf associated) [intracellular] => L-Glutamate [intracellular] + H+ [intracellular]

33. Symport: (L-Glutamate:H+) (R90036_b)
   L-Glutamate [intracellular] + H+ [intracellular] => L-Glutamate (E) [extracellular] + H+ (pmf associated) [intracellular]

34. Symport: (L-Aspartate:H+) (R90035_f)
   L-Aspartate (E) [extracellular] + H+ (pmf associated) [intracellular] => L-Aspartate [intracellular] + H+ [intracellular]

35. Symport: (L-Aspartate:H+) (R90035_b)
   L-Aspartate [intracellular] + H+ [intracellular] => L-Aspartate (E) [extracellular] + H+ (pmf associated) [intracellular]

36. Symport: (L-Histidine:H+) (R90039_f)
   L-Histidine (E) [extracellular] + H+ (pmf associated) [intracellular] => L-Histidine [intracellular] + H+ [intracellular]

37. Symport: (L-Histidine:H+) (R90039_b)
   L-Histidine [intracellular] + H+ [intracellular] => L-Histidine (E) [extracellular] + H+ (pmf associated) [intracellular]

38. Symport: (Tryptophan:H+) (R90038_f)
   L-Tryptophan (E) [extracellular] + H+ (pmf associated) [intracellular] => H+ [intracellular] + L-Tryptophan [intracellular]

39. Symport: (Tryptophan:H+) (R90038_b)
   H+ [intracellular] + L-Tryptophan [intracellular] => L-Tryptophan (E) [extracellular] + H+ (pmf associated) [intracellular]

40. Symport: (L-Methionine:H+) (R90033_f)
   L-Methionine (E) [extracellular] + H+ (pmf associated) [intracellular] => H+ [intracellular] + L-Methionine [intracellular]

41. Symport: (L-Methionine:H+) (R90033_b)
   H+ [intracellular] + L-Methionine [intracellular] => L-Methionine (E) [extracellular] + H+ (pmf associated) [intracellular]

42. Symport: (L-Tyrosine:H+) (R90032_f)
   L-Tyrosine (E) [extracellular] + H+ (pmf associated) [intracellular] => L-Tyrosine [intracellular] + H+ [intracellular]

43. Symport: (L-Tyrosine:H+) (R90032_b)
   L-Tyrosine [intracellular] + H+ [intracellular] => L-Tyrosine (E) [extracellular] + H+ (pmf associated) [intracellular]

44. Symport: (L-Arginine:H+) (R90031_f)
   L-Arginine (E) [extracellular] + H+ (pmf associated) [intracellular] => H+ [intracellular] + L-Arginine [intracellular]

45. Symport: (L-Arginine:H+) (R90031_b)
   H+ [intracellular] + L-Arginine [intracellular] => L-Arginine (E) [extracellular] + H+ (pmf associated) [intracellular]

46. Symport: (L-Cysteine:H+) (R90030_f)
   L-Cysteine (E) [extracellular] + H+ (pmf associated) [intracellular] => H+ [intracellular] + L-Cysteine [intracellular]

47. Symport: (L-Cysteine:H+) (R90030_b)
   H+ [intracellular] + L-Cysteine [intracellular] => L-Cysteine (E) [extracellular] + H+ (pmf associated) [intracellular]

48. Symport: (L-Ornithine:H+) (R90069_f)
   L-Ornithine (E) [extracellular] + H+ (pmf associated) [intracellular] => H+ [intracellular] + L-Ornithine [intracellular]

49. Antiport: (Ornithine:L-Arginine) (R90062_f)
   L-Arginine (E) [extracellular] + L-Ornithine [intracellular] => L-Ornithine (E) [extracellular] + L-Arginine [intracellular]

50. Antiport: (Ornithine:L-Arginine) (R90062_b)
   L-Ornithine (E) [extracellular] + L-Arginine [intracellular] => L-Arginine (E) [extracellular] + L-Ornithine [intracellular]

51. Excretion: (L-Ornithine) (R90061_f)
   L-Ornithine [intracellular] => L-Ornithine (E) [extracellular]

52. Excretion: (L-Ornithine) (R90061_b)
   L-Ornithine (E) [extracellular] => L-Ornithine [intracellular]

53. Symport: (L-Ornithine:H+) (R90069_b)
   H+ [intracellular] + L-Ornithine [intracellular] => L-Ornithine (E) [extracellular] + H+ (pmf associated) [intracellular]

54. Symport: (Folate:H+) (R90056_f)
   Folate (E) [extracellular] + H+ (pmf associated) [intracellular] => Folate [intracellular] + H+ [intracellular]

55. Symport: (Folate:H+) (R90056_b)
   Folate [intracellular] + H+ [intracellular] => Folate (E) [extracellular] + H+ (pmf associated) [intracellular]

56. Symport: (Orthophosphate:H+) (R90054_f)
   Orthophosphate (E) [extracellular] + H+ (pmf associated) [intracellular] => Orthophosphate [intracellular] + H+ [intracellular]

57. Symport: (Thymidine:H+) (R90081_f)
   H+ (pmf associated) [intracellular] + Thymidine (E) [extracellular] => Thymidine [intracellular] + H+ [intracellular]

58. Symport: (Thymidine:H+) (R90081_b)
   Thymidine [intracellular] + H+ [intracellular] => H+ (pmf associated) [intracellular] + Thymidine (E) [extracellular]

59. Symport: (Cytidine:H+) (R90082_f)
   H+ (pmf associated) [intracellular] + Cytidine (E) [extracellular] => Cytidine [intracellular] + H+ [intracellular]

60. Symport: (Cytidine:H+) (R90082_b)
   Cytidine [intracellular] + H+ [intracellular] => H+ (pmf associated) [intracellular] + Cytidine (E) [extracellular]

61. Symport: (Guanosine:H+) (R90083_f)
   Guanosine (E) [extracellular] + H+ (pmf associated) [intracellular] => Guanosine [intracellular] + H+ [intracellular]

62. Symport: (Guanosine:H+) (R90083_b)
   Guanosine [intracellular] + H+ [intracellular] => Guanosine (E) [extracellular] + H+ (pmf associated) [intracellular]

63. Symport: (Deoxyadenosine:H+) (R90084_f)
   H+ (pmf associated) [intracellular] + Deoxyadenosine (E) [extracellular] => Deoxyadenosine [intracellular] + H+ [intracellular]

64. Symport: (Deoxyadenosine:H+) (R90084_b)
   Deoxyadenosine [intracellular] + H+ [intracellular] => H+ (pmf associated) [intracellular] + Deoxyadenosine (E) [extracellular]

65. Symport: (Deoxyuridine:H+) (R90085_f)
   H+ (pmf associated) [intracellular] + Deoxyuridine (E) [extracellular] => Deoxyuridine [intracellular] + H+ [intracellular]

66. Symport: (Deoxyuridine:H+) (R90085_b)
   Deoxyuridine [intracellular] + H+ [intracellular] => H+ (pmf associated) [intracellular] + Deoxyuridine (E) [extracellular]

67. Symport: (Deoxycytidine:H+) (R90086_f)
   Deoxycytidine (E) [extracellular] + H+ (pmf associated) [intracellular] => Deoxycytidine [intracellular] + H+ [intracellular]

68. Symport: (Deoxycytidine:H+) (R90086_b)
   Deoxycytidine [intracellular] + H+ [intracellular] => Deoxycytidine (E) [extracellular] + H+ (pmf associated) [intracellular]

69. Symport: (Deoxyguanosine:H+) (R90087_f)
   H+ (pmf associated) [intracellular] + Deoxyguanosine (E) [extracellular] => Deoxyguanosine [intracellular] + H+ [intracellular]

70. Symport: (Deoxyguanosine:H+) (R90087_b)
   Deoxyguanosine [intracellular] + H+ [intracellular] => H+ (pmf associated) [intracellular] + Deoxyguanosine (E) [extracellular]

71. Symport: (Adenosine:H+) (R90080_f)
   H+ (pmf associated) [intracellular] + Adenosine (E) [extracellular] => Adenosine [intracellular] + H+ [intracellular]

72. Symport: (Adenosine:H+) (R90080_b)
   Adenosine [intracellular] + H+ [intracellular] => H+ (pmf associated) [intracellular] + Adenosine (E) [extracellular]

73. Symport: (Glycerol 1-P:H+) (R90076_f)
   Glycerol 1-phosphate (E) [extracellular] + H+ (pmf associated) [intracellular] => Glycerol 1-phosphate [intracellular] + H+ [intracellular]

74. Symport: (Glycerol 1-P:H+) (R90076_b)
   Glycerol 1-phosphate [intracellular] + H+ [intracellular] => Glycerol 1-phosphate (E) [extracellular] + H+ (pmf associated) [intracellular]

75. Symport: (Acetate:H+) (R90095_f)
   Acetate (E) [extracellular] + H+ (pmf associated) [intracellular] => Acetate [intracellular] + H+ [intracellular]

76. Symport: (Acetate:H+) (R90095_b)
   Acetate [intracellular] + H+ [intracellular] => Acetate (E) [extracellular] + H+ (pmf associated) [intracellular]

77. Symport: (Proline:Na+) (R90107_f)
   L-Proline (E) [extracellular] + H+ (pmf associated) [intracellular] => L-Proline [intracellular] + H+ [intracellular]

78. Symport: (Proline:Na+) (R90107_b)
   L-Proline [intracellular] + H+ [intracellular] => L-Proline (E) [extracellular] + H+ (pmf associated) [intracellular]

79. Symport: (Cl-:H+) (R90108_f)
   Cl- (E) [extracellular] + H+ (pmf associated) [intracellular] => Cl- [intracellular] + H+ [intracellular]

80. Diffusion: (Cl-) (R90079_f)
   Cl- [intracellular] => Cl- (E) [extracellular]

81. Halorhodopsin: (Cl-) (R90099_f)
   Cl- (E) [extracellular] + Photon [intracellular] => Cl- [intracellular]

82. Halorhodopsin: (Cl-) (R90099_b)
   Cl- [intracellular] => Cl- (E) [extracellular] + Photon [intracellular]

83. Diffusion: (Cl-) (R90079_b)
   Cl- (E) [extracellular] => Cl- [intracellular]

84. Symport: (Cl-:H+) (R90108_b)
   Cl- [intracellular] + H+ [intracellular] => Cl- (E) [extracellular] + H+ (pmf associated) [intracellular]

85. Symport: (Inosine:H+) (R90134_f)
   Inosine (E) [extracellular] + H+ (pmf associated) [intracellular] => H+ [intracellular] + Inosine [intracellular]

86. Symport: (Inosine:H+) (R90134_b)
   H+ [intracellular] + Inosine [intracellular] => Inosine (E) [extracellular] + H+ (pmf associated) [intracellular]

87. Symport: (L-Citrulline:H+) (R90124_f)
   H+ (pmf associated) [intracellular] + L-Citrulline (E) [extracellular] => L-Citrulline [intracellular] + H+ [intracellular]

88. Symport: (L-Citrulline:H+) (R90124_b)
   L-Citrulline [intracellular] + H+ [intracellular] => H+ (pmf associated) [intracellular] + L-Citrulline (E) [extracellular]

89. Symport: (Succinate:H+) (R90125_f)
   Succinate (E) [extracellular] + H+ (pmf associated) [intracellular] => Succinate [intracellular] + H+ [intracellular]

90. Symport: (Succinate:H+) (R90125_b)
   Succinate [intracellular] + H+ [intracellular] => Succinate (E) [extracellular] + H+ (pmf associated) [intracellular]

91. Symport: (Guanine:H+) (R90122_f)
   Guanine (E) [extracellular] + H+ (pmf associated) [intracellular] => Guanine [intracellular] + H+ [intracellular]

92. Symport: (Guanine:H+) (R90122_b)
   Guanine [intracellular] + H+ [intracellular] => Guanine (E) [extracellular] + H+ (pmf associated) [intracellular]

93. Symport: (Hypoxanthine:H+) (R90123_f)
   Hypoxanthine (E) [extracellular] + H+ (pmf associated) [intracellular] => H+ [intracellular] + Hypoxanthine [intracellular]

94. Symport: (Hypoxanthine:H+) (R90123_b)
   H+ [intracellular] + Hypoxanthine [intracellular] => Hypoxanthine (E) [extracellular] + H+ (pmf associated) [intracellular]

95. Symport: (Adenine:H+) (R90121_f)
   Adenine (E) [extracellular] + H+ (pmf associated) [intracellular] => Adenine [intracellular] + H+ [intracellular]

96. Symport: (Adenine:H+) (R90121_b)
   Adenine [intracellular] + H+ [intracellular] => Adenine (E) [extracellular] + H+ (pmf associated) [intracellular]

97. Antiport: (K+:H+) (R90113_f)
   Potassium [intracellular] + 2 H+ (pmf associated) [intracellular] => Potassium (E) [extracellular] + 2 H+ [intracellular]

98. Influx: (Potassium) (R90068_f)
   Potassium (E) [extracellular] => Potassium [intracellular]

99. Influx: (Potassium) (R90068_b)
   Potassium [intracellular] => Potassium (E) [extracellular]

100. Antiport: (K+:H+) (R90113_b)
   Potassium (E) [extracellular] + 2 H+ [intracellular] => Potassium [intracellular] + 2 H+ (pmf associated) [intracellular]

101. Symport: (Thymine:H+) (R90160_f)
   Thymine (E) [extracellular] + H+ (pmf associated) [intracellular] => H+ [intracellular] + Thymine [intracellular]

102. Symport: (Thymine:H+) (R90160_b)
   H+ [intracellular] + Thymine [intracellular] => Thymine (E) [extracellular] + H+ (pmf associated) [intracellular]

103. Symport: (Uridine:H+) (R90163_f)
   Uridine (E) [extracellular] + H+ (pmf associated) [intracellular] => H+ [intracellular] + Uridine [intracellular]

104. Symport: (Uridine:H+) (R90163_b)
   H+ [intracellular] + Uridine [intracellular] => Uridine (E) [extracellular] + H+ (pmf associated) [intracellular]

105. Symport: (Uracil:H+) (R90162_f)
   Uracil (E) [extracellular] + H+ (pmf associated) [intracellular] => Uracil [intracellular] + H+ [intracellular]

106. Symport: (Uracil:H+) (R90162_b)
   Uracil [intracellular] + H+ [intracellular] => Uracil (E) [extracellular] + H+ (pmf associated) [intracellular]

107. pmf leak: (H+) (R90154_f)
   H+ (pmf associated) [intracellular] => H+ (E) [extracellular]

108. Influx Diffusion: (H+) (R90153_f)
   H+ (E) [extracellular] => H+ [intracellular]

109. pmf leak: (H+) (R90154_b)
   H+ (E) [extracellular] => H+ (pmf associated) [intracellular]

110. Symport: (Lactate:H+) (R90152_f)
   (R)-Lactate (E) [extracellular] + H+ (pmf associated) [intracellular] => (R)-Lactate [intracellular] + H+ [intracellular]

111. Antiport: (Malate:Lactate) (R90150_f)
   (R)-Lactate [intracellular] + (S)-Malate (E) [extracellular] => (R)-Lactate (E) [extracellular] + (S)-Malate [intracellular]

112. Antiport: (Malate:Lactate) (R90150_b)
   (R)-Lactate (E) [extracellular] + (S)-Malate [intracellular] => (R)-Lactate [intracellular] + (S)-Malate (E) [extracellular]

113. Symport: (Lactate:H+) (R90152_b)
   (R)-Lactate [intracellular] + H+ [intracellular] => (R)-Lactate (E) [extracellular] + H+ (pmf associated) [intracellular]

114. Symport: (Malate:H+) (R90151_f)
   (S)-Malate (E) [extracellular] + H+ (pmf associated) [intracellular] => (S)-Malate [intracellular] + H+ [intracellular]

115. Symport: (Malate:H+) (R90151_b)
   (S)-Malate [intracellular] + H+ [intracellular] => (S)-Malate (E) [extracellular] + H+ (pmf associated) [intracellular]

116. Symport: (Citrate:H+) (R90157_f)
   Citrate (E) [extracellular] + H+ (pmf associated) [intracellular] => H+ [intracellular] + Citrate [intracellular]

117. Symport: (Citrate:H+) (R90157_b)
   H+ [intracellular] + Citrate [intracellular] => Citrate (E) [extracellular] + H+ (pmf associated) [intracellular]

118. Symport: (Fumarate:H+) (R90156_f)
   Fumarate (E) [extracellular] + H+ (pmf associated) [intracellular] => Fumarate [intracellular] + H+ [intracellular]

119. Symport: (Fumarate:H+) (R90156_b)
   Fumarate [intracellular] + H+ [intracellular] => Fumarate (E) [extracellular] + H+ (pmf associated) [intracellular]

120. Symport: (pyruvate) (R90159_f)
   Pyruvate (E) [extracellular] + H+ (pmf associated) [intracellular] => Pyruvate [intracellular] + H+ [intracellular]

121. Symport: (pyruvate) (R90159_b)
   Pyruvate [intracellular] + H+ [intracellular] => Pyruvate (E) [extracellular] + H+ (pmf associated) [intracellular]

122. ABC-T: Orthophosphate (R90053_b)
   ADP [intracellular] + 2 Orthophosphate [intracellular] + H+ [intracellular] => H2O [intracellular] + ATP [intracellular] + Orthophosphate (E) [extracellular]

123. ABC-T: Orthophosphate (R90053_f)
   H2O [intracellular] + ATP [intracellular] + Orthophosphate (E) [extracellular] => ADP [intracellular] + 2 Orthophosphate [intracellular] + H+ [intracellular]

124. Diffusion: (Oxygen) (R90072_b)
   Oxygen [intracellular] => Oxygen (E) [extracellular]

125. Diffusion: (Oxygen) (R90072_f)
   Oxygen (E) [extracellular] => Oxygen [intracellular]

126. Diffusion: (H2O) (R90070_b)
   H2O [intracellular] => H2O (E) [extracellular]

127. Diffusion: (CO2) (R90071_b)
   CO2 [intracellular] => CO2 (E) [extracellular]

128. Reversible-T: (Ammonia) (R90074_b)
   NH3 [intracellular] => NH3 (E) [extracellular]

129. Reversible-T: (Ammonia) (R90074_f)
   NH3 (E) [extracellular] => NH3 [intracellular]

130. Influx Diffusion: (H+) (R90153_b)
   H+ [intracellular] => H+ (E) [extracellular]

131. ABC-T: (Cobalt) (R90059_f)
   H2O [intracellular] + ATP [intracellular] + Cobalt (E) [extracellular] => ADP [intracellular] + Orthophosphate [intracellular] + H+ [intracellular] + Cobalt [intracellular]

132. ABC-T: (Cobalt) (R90059_b)
   ADP [intracellular] + Orthophosphate [intracellular] + H+ [intracellular] + Cobalt [intracellular] => H2O [intracellular] + ATP [intracellular] + Cobalt (E) [extracellular]

133. ABC-T: (Sulfate) (R90055_f)
   H2O [intracellular] + ATP [intracellular] + Sulfate (E) [extracellular] => ADP [intracellular] + Orthophosphate [intracellular] + Sulfate [intracellular] + H+ [intracellular]

134. ABC-T: (Sulfate) (R90055_b)
   ADP [intracellular] + Orthophosphate [intracellular] + Sulfate [intracellular] + H+ [intracellular] => H2O [intracellular] + ATP [intracellular] + Sulfate (E) [extracellular]

135. ABC-T: Iron (R90050_f)
   H2O [intracellular] + ATP [intracellular] + Iron (E) [extracellular] => ADP [intracellular] + Orthophosphate [intracellular] + Iron [intracellular] + H+ [intracellular]

136. ABC-T: Iron (R90050_b)
   ADP [intracellular] + Orthophosphate [intracellular] + Iron [intracellular] + H+ [intracellular] => H2O [intracellular] + ATP [intracellular] + Iron (E) [extracellular]

137. ABC-T: (Adenosine-GDP-Cobinamide) (R90088_f)
   H2O [intracellular] + ATP [intracellular] + Adenosine-GDP-Cobinamide (E) [extracellular] => Adenosine-GDP-cobinamide [intracellular] + ADP [intracellular] + Orthophosphate [intracellular] + H+ [intracellular]

138. ABC-T: (Adenosine-GDP-Cobinamide) (R90088_b)
   Adenosine-GDP-cobinamide [intracellular] + ADP [intracellular] + Orthophosphate [intracellular] + H+ [intracellular] => H2O [intracellular] + ATP [intracellular] + Adenosine-GDP-Cobinamide (E) [extracellular]

139. ABC-T: (D-Glucose) (R90089_f)
   H2O [intracellular] + ATP [intracellular] + D-Glucose (E) [extracellular] => ADP [intracellular] + Orthophosphate [intracellular] + D-Glucose [intracellular] + H+ [intracellular]

140. ABC-T: (D-Glucose) (R90089_b)
   ADP [intracellular] + Orthophosphate [intracellular] + D-Glucose [intracellular] + H+ [intracellular] => H2O [intracellular] + ATP [intracellular] + D-Glucose (E) [extracellular]

141. Diffusion: (Hydrogen) (R90073_f)
   Hydrogen (E) [extracellular] => Hydrogen [intracellular]

142. Diffusion: (Hydrogen) (R90073_b)
   Hydrogen [intracellular] => Hydrogen (E) [extracellular]

143. ABC-T: (D-Ribose) (R90075_f)
   H2O [intracellular] + ATP [intracellular] + D-Ribose (E) [extracellular] => D-Ribose [intracellular] + ADP [intracellular] + Orthophosphate [intracellular] + H+ [intracellular]

144. ABC-T: (D-Ribose) (R90075_b)
   D-Ribose [intracellular] + ADP [intracellular] + Orthophosphate [intracellular] + H+ [intracellular] => H2O [intracellular] + ATP [intracellular] + D-Ribose (E) [extracellular]

145. Diffusion: (Formate) (R90097_f)
   Formate [intracellular] => Formate (E) [extracellular]

146. Diffusion: (Formate) (R90097_b)
   Formate (E) [extracellular] => Formate [intracellular]

147. ABC-T: (D-Galactose) (R90094_f)
   H2O [intracellular] + ATP [intracellular] + D-Galactose (E) [extracellular] => D-Galactose [intracellular] + ADP [intracellular] + Orthophosphate [intracellular] + H+ [intracellular]

148. ABC-T: (D-Galactose) (R90094_b)
   D-Galactose [intracellular] + ADP [intracellular] + Orthophosphate [intracellular] + H+ [intracellular] => H2O [intracellular] + ATP [intracellular] + D-Galactose (E) [extracellular]

149. ABC-T: (Cobamide Coenzyme) (R90093_f)
   H2O [intracellular] + ATP [intracellular] + Cobamide coenzyme (E) [extracellular] => ADP [intracellular] + Orthophosphate [intracellular] + Cobamide coenzyme [intracellular] + H+ [intracellular]

150. ABC-T: (Cobamide Coenzyme) (R90093_b)
   ADP [intracellular] + Orthophosphate [intracellular] + Cobamide coenzyme [intracellular] + H+ [intracellular] => H2O [intracellular] + ATP [intracellular] + Cobamide coenzyme (E) [extracellular]

151. ABC-T: (3-Phospho-glycerate) (R90102_f)
   H2O [intracellular] + ATP [intracellular] + 3-Phospho-D-Glycerate (E) [extracellular] => ADP [intracellular] + Orthophosphate [intracellular] + 3-Phospho-D-glycerate [intracellular] + H+ [intracellular]

152. ABC-T: (3-Phospho-glycerate) (R90102_b)
   ADP [intracellular] + Orthophosphate [intracellular] + 3-Phospho-D-glycerate [intracellular] + H+ [intracellular] => H2O [intracellular] + ATP [intracellular] + 3-Phospho-D-Glycerate (E) [extracellular]

153. ABC-T: (Hexadecanoic acid) (R90138_f)
   H2O [intracellular] + ATP [intracellular] + Hexadecanoic acid (E) [extracellular] => Hexadecanoic acid [intracellular] + ADP [intracellular] + Orthophosphate [intracellular] + H+ [intracellular]

154. ABC-T: (Hexadecanoic acid) (R90138_b)
   Hexadecanoic acid [intracellular] + ADP [intracellular] + Orthophosphate [intracellular] + H+ [intracellular] => H2O [intracellular] + ATP [intracellular] + Hexadecanoic acid (E) [extracellular]

155. Excretion: (Glycoaldehyde) (R90164_f)
   Glycolaldehyde [intracellular] => Glycolaldehyde (E) [extracellular]

156. Excretion: (Glycoaldehyde) (R90164_b)
   Glycolaldehyde (E) [extracellular] => Glycolaldehyde [intracellular]